AGORA 1.03 Acinetobacter calcoaceticus PHEA-2: Glycolysis/gluconeogenesis
Organism: Acinetobacter calcoaceticus PHEA-2
29 reactions and 39 genes.

1. alcohol dehydrogenase (ethanol) (ALCD2x), EC 1.1.1.1, 1.1.1.71
   ethanol + NAD+ <-> acetaldehyde + H+ + NADH  (cytosol)
   Genes: (g.3519.peg.727 or g.3519.peg.2001 or g.3519.peg.1172 or g.3519.peg.450) or (g.3519.peg.450 or g.3519.peg.1172 or g.3519.peg.2001 or g.3519.peg.727)

2. Aldehyde Dehydrogenase (Acetaldehyde, NAD) (ALDD2x), EC 1.2.1.3, 1.2.1.5
   acetaldehyde + H2O + NAD+ -> acetate + 2 H+ + NADH  (cytosol)
   Genes: g.3519.peg.715 or g.3519.peg.3340 or g.3519.peg.1479 or g.3519.peg.1698 or g.3519.peg.2048 or g.3519.peg.990

3. Acetyl Coenzyme A Synthetase (ACS), EC 6.2.1.1
   acetate + ATP + CoA -> Acetyl-CoA + AMP + Diphosphate  (cytosol)
   Genes: g.3519.peg.1885 or g.3519.peg.1653 or g.3519.peg.2207 or g.3519.peg.2062

4. pyruvate dehydrogenase (dihydrolipoamide) reversible (PDHbr), EC 2.3.1.12, 2.3.1.168
   S-Acetyldihydrolipoamide + CoA <-> Acetyl-CoA + dihydrolipoamide  (cytosol)
   Genes: g.3519.peg.1383 or g.3519.peg.101

5. pyruvate dehydrogenase (dihydrolipoamide dehydrogenase) (PDHc)
   dihydrolipoamide + NAD+ -> H+ + lipoamide + NADH  (cytosol)
   Genes: g.3519.peg.1023 or g.3519.peg.1149 or g.3519.peg.148

6. pyruvate dehydrogenase (lipoamide) (PDHa), EC 1.2.4.1
   H+ + lipoamide + pyruvate -> S-Acetyldihydrolipoamide + CO2  (cytosol)

7. Thiamin diphosphate carboxylase (THMPPC)
   acetaldehyde + Thiamine diphosphate <-> Hydroxy ethyl Thiamin diphosphate  (cytosol)
   Genes: g.3519.peg.1488 or g.3519.peg.1488

8. Enolase (ENO), EC 4.2.1.11
   D-Glycerate 2-phosphate <-> H2O + Phosphoenolpyruvate  (cytosol)
   Genes: 871585.3.peg.1371

9. Pyruvate Kinase (PYK), EC 2.7.1.40
   ADP + H+ + Phosphoenolpyruvate -> ATP + pyruvate  (cytosol)

10. L-Lactate Dehydrogenase (LDH_L), EC 1.1.1.27
   (S)-lactate + NAD+ <-> H+ + NADH + pyruvate  (cytosol)
   Genes: g.3519.peg.2627 or g.3519.peg.2627

11. phosphoenolpyruvate synthase (PPS), EC 2.7.9.2
   ATP + H2O + pyruvate -> AMP + 2 H+ + Phosphoenolpyruvate + phosphate  (cytosol)
   Genes: g.3519.peg.295

12. fructose-1-phosphate kinase (FRUK), EC 2.7.1.56
   ATP + D-Fructose 1-phosphate -> ADP + D-Fructose 1,6-bisphosphate + H+  (cytosol)
   Genes: 871585.3.peg.1421

13. Fructose-Bisphosphate Aldolase (FBA), EC 4.1.2.13
   D-Fructose 1,6-bisphosphate <-> Dihydroxyacetone phosphate + Glyceraldehyde 3-phosphate  (cytosol)
   Genes: 871585.3.peg.934

14. Triose-Phosphate Isomerase (TPI), EC 5.3.1.1
   Dihydroxyacetone phosphate <-> Glyceraldehyde 3-phosphate  (cytosol)
   Genes: 871585.3.peg.3236

15. Glyceraldehyde-3-Phosphate Dehydrogenase (GAPD), EC 1.2.1.12, 1.2.1.59
   Glyceraldehyde 3-phosphate + NAD+ + phosphate <-> 3-Phospho-D-glyceroyl phosphate + H+ + NADH  (cytosol)
   Genes: 871585.3.peg.3395 or 871585.3.peg.424

16. Diphosphoglyceromutase (DPGM), EC 5.4.2.4
   3-Phospho-D-glyceroyl phosphate <-> 2,3-bisphosphonato-D-glycerate(5-) + H+  (cytosol)
   Genes: g.3519.peg.2905 or g.3519.peg.728

17. D-Glyceraldehyde-3-phosphate:NADP+ oxidoreductase(phosphorylating) (GAPD_NADP)
   Glyceraldehyde 3-phosphate + NADP+ + phosphate <-> 3-Phospho-D-glyceroyl phosphate + H+ + NADPH  (cytosol)
   Genes: 871585.3.peg.1970 or 871585.3.peg.3395

18. Phosphoglycerate Kinase (PGK), EC 2.7.2.3
   3-Phospho-D-glycerate + ATP <-> 3-Phospho-D-glyceroyl phosphate + ADP  (cytosol)
   Genes: 871585.3.peg.932

19. Fructose-Bisphosphatase (FBP), EC 3.1.3.11
   D-Fructose 1,6-bisphosphate + H2O -> D-Fructose 6-phosphate + phosphate  (cytosol)
   Genes: 871585.3.peg.2032

20. beta-D-Glucose 6-phosphate ketol-isomerase (G6PI3), EC 5.3.1.9
   beta-D-glucose 6-phosphate <-> D-Fructose 6-phosphate  (cytosol)
   Genes: g.3519.peg.2456

21. Phosphofructokinase (PFK), EC 2.7.1.11
   ATP + D-Fructose 6-phosphate -> ADP + D-Fructose 1,6-bisphosphate + H+  (cytosol)

22. Glucose-6-Phosphate Isomerase (PGI), EC 5.3.1.9
   D-Glucose 6-phosphate <-> D-Fructose 6-phosphate  (cytosol)
   Genes: 871585.3.peg.2985

23. aldose 1-epimerase (glucose), reversible (GALM1r)
   beta D-glucose <-> D-glucose  (cytosol)
   Genes: g.3519.peg.1374

24. Hexokinase (D-Glucose:ATP) (HEX1), EC 2.7.1.1, 2.7.1.2
   ATP + D-glucose -> ADP + D-Glucose 6-phosphate + H+  (cytosol)

25. alpha-D-Glucose 6-phosphate ketol-isomerase (G6PI), EC 5.1.3.15, 5.3.1.9
   D-Glucose 6-phosphate <-> beta-D-glucose 6-phosphate  (cytosol)
   Genes: g.3519.peg.2456

26. Phosphoglucomutase (PGMT), EC 5.4.2.2, 5.4.2.5, 5.4.2.8
   D-Glucose 1-phosphate <-> D-Glucose 6-phosphate  (cytosol)

27. Phosphoenolpyruvate Carboxykinase (GTP) (PEPCK)
   GTP + Oxaloacetate -> CO2 + GDP + Phosphoenolpyruvate  (cytosol)
   Genes: 871585.3.peg.2112

28. Phosphofructokinase (PFK_2), EC 2.7.1.11, 2.7.1.144, 2.7.1.56
   ATP + D-Tagatose 6-phosphate -> ADP + H+ + D-Tagatose 1,6-biphosphate  (cytosol)
   Genes: g.3519.peg.70 and unknown gene

29. Phosphoglycerate Mutase (PGM), EC 5.4.2.1, 5.4.2.11, 5.4.2.12
   D-Glycerate 2-phosphate <-> 3-Phospho-D-glycerate  (cytosol)
   Genes: 871585.3.peg.3140

Genes: g.3519.peg.1885, g.3519.peg.1653, g.3519.peg.2207, g.3519.peg.2062, g.3519.peg.727, g.3519.peg.2001, g.3519.peg.1172, g.3519.peg.450, g.3519.peg.715, g.3519.peg.3340, g.3519.peg.1479, g.3519.peg.1698, g.3519.peg.2048, g.3519.peg.990, g.3519.peg.2905, g.3519.peg.728, 871585.3.peg.1371, 871585.3.peg.934, 871585.3.peg.2032, 871585.3.peg.1421, g.3519.peg.2456, g.3519.peg.1374, 871585.3.peg.3395, 871585.3.peg.424, 871585.3.peg.1970, g.3519.peg.2627, g.3519.peg.1383, g.3519.peg.101, g.3519.peg.1023, g.3519.peg.1149, g.3519.peg.148, 871585.3.peg.2112, g.3519.peg.70, 871585.3.peg.2985, 871585.3.peg.932, 871585.3.peg.3140, g.3519.peg.295, g.3519.peg.1488, 871585.3.peg.3236